AUG25_reduced_model_CF_WT_P6_Bio141 (LewisLabUCSD/iCHO3K): PYRIMIDINE METABOLISM
Organism: an organism or community that the file does not name
29 reactions and 31 genes.

1. Nucleoside triphosphate pyrophosphorylase (utp) (r0166), EC 3.6.1.8, 3.6.1.9
   h2o + Uridine 5'-triphosphate -> proton + diphosphate + ump c9h11n2o9p  (extracellular space)
   Genes: Itpa

2. 2-deoxy-D-ribose 1-phosphate phosphorylase (2DR1PP)
   h2o + 2-deoxy-d-ribose 1-phosphate -> phosphate + deoxyribose c5h10o4  (cytosol)

3. carbamoyl-phosphate synthase (glutamine-hydrolysing) (CBPS), EC 6.3.5.5
   2 atp c10h12n5o13p3 + h2o + l-glutamine + bicarbonate -> 2 proton + l-glutamate(1-) + phosphate + 2 adp c10h12n5o10p2 + carbamoyl phosphate  (cytosol)
   Genes: Cad

4. aspartate carbamoyltransferase (reversible) (ASPCTr)
   l-aspartate(1-) + carbamoyl phosphate <-> proton + phosphate + n-carbamoyl-l-aspartate  (cytosol)
   Genes: Cad

5. dihydroorotase (DHORTS), EC 3.5.2.3
   h2o + (s)-dihydroorotate; (s)-4,5-dihydroorotate <-> proton + n-carbamoyl-l-aspartate  (cytosol)
   Genes: Cad

6. Cytosine deaminase (CSND), EC 3.5.4.1
   proton + h2o + cytosine -> ammonium + uracil  (cytosol)

7. Dihydrouracil Dehydrogenase (NADP) (DURAD), EC 1.3.1.2
   nicotinamide adenine dinucleotide phosphate + 5,6-dihydrouracil <-> proton + nicotinamide adenine dinucleotide phosphate - reduced + uracil  (cytosol)
   Genes: Dpyd

8. CTP synthase (glutamine) (CTPS2), EC 6.3.4.2
   atp c10h12n5o13p3 + h2o + l-glutamine + Uridine 5'-triphosphate -> 2 proton + l-glutamate(1-) + phosphate + adp c10h12n5o10p2 + ctp c9h12n3o14p3  (cytosol)
   Genes: Ctps2 or Ctps1

9. dihydoorotic acid dehydrogenase (quinone10) (DHORD9)
   ubiquinone-10 [mitochondrion] + (s)-dihydroorotate; (s)-4,5-dihydroorotate [cytosol] -> ubiquinol-10 [mitochondrion] + orotate c5h3n2o4 [cytosol]
   Genes: Dhodh

10. orotate phosphoribosyltransferase (ORPT), EC 2.4.2.10
   diphosphate + orotidine 5'-phosphate <-> 5-phospho-alpha-d-ribose 1-diphosphate + orotate c5h3n2o4  (cytosol)
   Genes: Umps

11. dihydropyrimidinase (5,6-dihydrouracil) (DHPM1), EC 3.5.2.2
   h2o + 5,6-dihydrouracil -> proton + n-carbamoyl-beta-alanine  (cytosol)
   Genes: Dpys or Dpysl3 or Dpysl2

12. b-ureidopropionase (UPPN), EC 3.5.1.6
   2 proton + h2o + n-carbamoyl-beta-alanine -> ammonium + co2 + beta-alanine  (cytosol)
   Genes: Upb1

13. dTMP kinase in mitochondria (DTMPKm), EC 2.7.4.12, 2.7.4.13, 2.7.4.9
   atp c10h12n5o13p3 + dtmp c10h13n2o8p -> adp c10h12n5o10p2 + dtdp c10h13n2o11p2  (mitochondrion)
   Genes: Dtymk

14. 5'-nucleotidase (dUMP) (NTD1), EC 3.1.3.5, 3.1.3.89
   h2o + dump c9h11n2o8p -> phosphate + deoxyuridine  (cytosol)
   Genes: Nt5c3a or Nt5c3b or Nt5c or Nt5c2

15. 5'-nucleotidase (UMP), lysosome (NTD2l), EC 3.1.3.5
   h2o + ump c9h11n2o9p -> phosphate + uridine  (lysosome)
   Genes: Acp2 or Acp3 or Acp6 or Acp5

16. 5'-nucleotidase (dCMP), lysosomal (NTD3l), EC 3.1.3.5, 3.1.3.89
   h2o + DCMP -> phosphate + 2'-deoxycytidine  (lysosome)
   Genes: Acp2 or Acp3 or Acp6 or Acp5

17. 5'-nucleotidase (CMP) (NTD4), EC 3.1.3.5, 3.1.3.91
   h2o + cmp c9h12n3o8p -> phosphate + cytidine  (cytosol)
   Genes: Nt5c3a or Nt5c2 or Nt5c1a or Nt5c or Nt5e or Nt5c1b

18. 5'-nucleotidase (dTMP) (NTD5), EC 3.1.3.35, 3.1.3.5, 3.1.3.89
   h2o + dtmp c10h13n2o8p -> phosphate + thymidine c10h14n2o5  (cytosol)
   Genes: Nt5c3a or Nt5c or Nt5c2 or Nt5c1a or Nt5e or Nt5c1b

19. 5'-nucleotidase (dTMP), lysosomal (NTD5l), EC 3.1.3.35, 3.1.3.5, 3.1.3.89
   h2o + dtmp c10h13n2o8p -> phosphate + thymidine c10h14n2o5  (lysosome)
   Genes: Acp2 or Acp3 or Acp6 or Acp5

20. orotidine-5'-phosphate decarboxylase (OMPDC), EC 4.1.1.23
   proton + orotidine 5'-phosphate -> co2 + ump c9h11n2o9p  (cytosol)
   Genes: Umps

21. 5'-nucleotidase (UMP) (NTD2), EC 3.1.3.5
   h2o + ump c9h11n2o9p -> phosphate + uridine  (cytosol)
   Genes: Nt5c3a or Nt5c or Nt5c2

22. uridine kinase (ATP:Uridine) (URIK1), EC 2.7.1.213, 2.7.1.48
   atp c10h12n5o13p3 + uridine -> proton + adp c10h12n5o10p2 + ump c9h11n2o9p  (cytosol)
   Genes: Uck1 or Uck2 or Uckl1

23. Uridine Kinase (URIK2), EC 2.7.1.48
   gtp c10h12n5o14p3 + uridine -> proton + gdp c10h12n5o11p2 + ump c9h11n2o9p  (cytosol)
   Genes: Uck1 or Uck2 or Uckl1

24. RE0452 (RE0452N)
   datp c10h12n5o12p3 + DTMP <-> dtdp c10h13n2o11p2 + dadp c10h12n5o9p2  (nucleus)

25. RE0453 (RE0453N)
   datp c10h12n5o12p3 + dtdp c10h13n2o11p2 <-> dttp c10h13n2o14p3 + dadp c10h12n5o9p2  (nucleus)
   Genes: LOC100765914 or LOC100765627

26. RE1530 (RE1530M)
   dgtp c10h12n5o13p3 + deoxyuridine -> proton + dgdp c10h12n5o10p2 + dump c9h11n2o8p  (mitochondrion)
   Genes: Tk2

27. RE2954 (RE2954C)
   proton + phosphoenolpyruvate + dtdp c10h13n2o11p2 -> pyruvate + dttp c10h13n2o14p3  (cytosol)
   Genes: Pkm

28. ATP:deoxycitidine 5-phosphotransferase Pyrimidine metabolism EC:2.7.1.74 (DCK1i)
   atp c10h12n5o13p3 + deoxycytidine -> proton + adp c10h12n5o10p2 + dcmp c9h12n3o7p  (cytosol)
   Genes: Tk2

29. 5'-nucleotidase (dCMP) (NTD3), EC 3.1.3.5, 3.1.3.89
   h2o + dcmp c9h12n3o7p -> phosphate + deoxycytidine  (cytosol)
   Genes: Nt5c1b or Nt5c or Guca1a or Nt5c1a or Nt5c3a or Nt5e

Genes: Itpa, Cad, Ctps2, Ctps1, Tk2, Dhodh, Dpys, Dpysl3, Dpysl2, Dtymk, Dpyd, Nt5c3a, Nt5c3b, Nt5c, Nt5c2, Acp2, Acp3, Acp6, Acp5, Nt5c1b, Guca1a, Nt5c1a, Nt5e, Umps, LOC100765914, LOC100765627, Pkm, Upb1, Uck1, Uck2, Uckl1